A KEGG organism pathway
Organism: Dyella sp. GSA-30 (Prokaryotes > Bacteria > other Gammaproteobacteria > Dyella)
Derived from the reference map by orthology, which does not show that the pathway is active here.

[Reaction sequence 1]
1. beta-D-Glucose 6-phosphate => D-Glucono-1,5-lactone 6-phosphate. beta-D-Glucose 6-phosphate + NADP+ <=> D-Glucono-1,5-lactone 6-phosphate + NADPH + H+ (R02736, EC 1.1.1.363, 1.1.1.49). Catalysed by glucose-6-phosphate 1-dehydrogenase: zwf_1 (DYGSA30_06960), zwf_2 (DYGSA30_33920). Alternatively: beta-D-Glucose 6-phosphate + NAD+ <=> D-Glucono-1,5-lactone 6-phosphate + NADH + H+ (R10907, EC 1.1.1.363). Catalysed by glucose-6-phosphate 1-dehydrogenase: zwf_1, zwf_2.
2. D-Glucono-1,5-lactone 6-phosphate => 6-Phospho-D-gluconate. D-Glucono-1,5-lactone 6-phosphate + H2O <=> 6-Phospho-D-gluconate (R02035, EC 3.1.1.31). Catalysed by 6-phosphogluconolactonase: pgl (DYGSA30_06950).
3. 6-Phospho-D-gluconate => D-Ribulose 5-phosphate. 6-Phospho-D-gluconate + NADP+ <=> D-Ribulose 5-phosphate + CO2 + NADPH + H+ (R01528, EC 1.1.1.44). Catalysed by 6-phosphogluconate dehydrogenase: gnd (DYGSA30_02780), gndA (DYGSA30_31880). Alternatively: 6-Phospho-D-gluconate + NAD+ <=> D-Ribulose 5-phosphate + CO2 + NADH + H+ (R10221, EC 1.1.1.343). Catalysed by 6-phosphogluconate dehydrogenase: gnd, gndA.
4. D-Ribulose 5-phosphate <=> D-Xylulose 5-phosphate (R01529, EC 5.1.3.1). Catalysed by ribulose-phosphate 3-epimerase: rpe (DYGSA30_01560).
5. From the product of step 3: D-Ribulose 5-phosphate <=> D-Ribose 5-phosphate. D-Ribose 5-phosphate <=> D-Ribulose 5-phosphate (R01056, EC 5.3.1.6). Catalysed by ribose 5-phosphate isomerase A: rpiA (DYGSA30_01540).
6. D-Ribose 5-phosphate + D-Xylulose 5-phosphate <=> Sedoheptulose 7-phosphate + D-Glyceraldehyde 3-phosphate. Sedoheptulose 7-phosphate + D-Glyceraldehyde 3-phosphate <=> D-Ribose 5-phosphate + D-Xylulose 5-phosphate (R01641, EC 2.2.1.1). Catalysed by transketolase: tktA (DYGSA30_16320), DYGSA30_16640, DYGSA30_16650.
7. Sedoheptulose 7-phosphate + D-Glyceraldehyde 3-phosphate <=> D-Erythrose 4-phosphate + D-Fructose 6-phosphate (R08575, EC 2.2.1.2). Catalysed by transaldolase: tal (DYGSA30_02360).
8. D-Erythrose 4-phosphate + D-Xylulose 5-phosphate <=> D-Fructose 6-phosphate + D-Glyceraldehyde 3-phosphate. D-Fructose 6-phosphate + D-Glyceraldehyde 3-phosphate <=> D-Erythrose 4-phosphate + D-Xylulose 5-phosphate (R01067, EC 2.2.1.1). Catalysed by transketolase: tktA, DYGSA30_16640, DYGSA30_16650.
9. D-Fructose 6-phosphate <=> alpha-D-Glucose 6-phosphate. alpha-D-Glucose 6-phosphate <=> D-Fructose 6-phosphate (R13199, EC 5.3.1.9). Catalysed by glucose-6-phosphate isomerase: pgi (DYGSA30_24320).
10. alpha-D-Glucose 6-phosphate <=> beta-D-Glucose 6-phosphate (R02739, EC 5.3.1.9). Catalysed by glucose-6-phosphate isomerase: pgi.

[Reaction sequence 2]
1. alpha-D-Glucose => alpha-D-Glucose 6-phosphate. ATP + alpha-D-Glucose <=> ADP + alpha-D-Glucose 6-phosphate (R01786, EC 2.7.1.2). Catalysed by glucokinase: glk_1 (DYGSA30_10500), glk_2 (DYGSA30_12590), glk_3 (DYGSA30_29230), glk_4 (DYGSA30_29810).
2. alpha-D-Glucose 6-phosphate <=> D-Fructose 6-phosphate. Reaction R13199 (pgi), as in step 9 of reaction sequence 1.
3. D-Fructose 6-phosphate => D-Fructose 1,6-bisphosphate. ATP + D-Fructose 6-phosphate <=> ADP + D-Fructose 1,6-bisphosphate (R00756, EC 2.7.1.11). Catalysed by ATP-dependent phosphofructokinase / diphosphate-dependent phosphofructokinase: pfkA (DYGSA30_13790).
4. D-Fructose 1,6-bisphosphate <=> Glycerone phosphate + D-Glyceraldehyde 3-phosphate (R01068, EC 4.1.2.13). Catalysed by fructose-bisphosphate aldolase, class I: DYGSA30_16290; fructose-bisphosphate aldolase, class I: DYGSA30_21690.
5. Glycerone phosphate <=> D-Glyceraldehyde 3-phosphate. D-Glyceraldehyde 3-phosphate <=> Glycerone phosphate (R01015, EC 5.3.1.1). Catalysed by triosephosphate isomerase (TIM): tpiA (DYGSA30_35060).
6. D-Glyceraldehyde 3-phosphate <=> 3-Phospho-D-glyceroyl phosphate. D-Glyceraldehyde 3-phosphate + Orthophosphate + NAD+ <=> 3-Phospho-D-glyceroyl phosphate + NADH + H+ (R01061, EC 1.2.1.12). Catalysed by glyceraldehyde 3-phosphate dehydrogenase (phosphorylating): gap (DYGSA30_16230).
7. 3-Phospho-D-glyceroyl phosphate <=> 3-Phospho-D-glycerate. ATP + 3-Phospho-D-glycerate <=> ADP + 3-Phospho-D-glyceroyl phosphate (R01512, EC 2.7.2.3). Catalysed by phosphoglycerate kinase: pgk (DYGSA30_16340).
8. 3-Phospho-D-glycerate <=> 2-Phospho-D-glycerate. 2-Phospho-D-glycerate <=> 3-Phospho-D-glycerate (R01518, EC 5.4.2.11). Catalysed by 2,3-bisphosphoglycerate-dependent phosphoglycerate mutase: gpmA (DYGSA30_03310).
9. 2-Phospho-D-glycerate <=> Phosphoenolpyruvate. 2-Phospho-D-glycerate <=> Phosphoenolpyruvate + H2O (R00658, EC 4.2.1.11). Catalysed by enolase 1/2/3: eno (DYGSA30_38110).
10. Phosphoenolpyruvate => Pyruvate. ATP + Pyruvate <=> ADP + Phosphoenolpyruvate (R00200, EC 2.7.1.40). Catalysed by pyruvate kinase: pykA (DYGSA30_16270).

[Reaction sequence 3]
1. Acetyl-CoA + Oxaloacetate <=> Citrate. Citrate + CoA <=> Acetyl-CoA + H2O + Oxaloacetate (R00351, EC 2.3.3.1, 2.3.3.5). Catalysed by citrate synthase: gltA (DYGSA30_01250); 2-methylcitrate synthase: prpC (DYGSA30_22070).
2. Citrate => Isocitrate. Citrate <=> cis-Aconitate + H2O (R01325, EC 4.2.1.3). Catalysed by aconitate hydratase 2 / 2-methylisocitrate dehydratase: acnB (DYGSA30_27800); aconitate hydratase A / 2-methylisocitrate dehydratase: rpfA (DYGSA30_27790). Then: Isocitrate <=> cis-Aconitate + H2O (R01900, EC 4.2.1.3). Catalysed by aconitate hydratase 2 / 2-methylisocitrate dehydratase: acnB; aconitate hydratase A / 2-methylisocitrate dehydratase: rpfA. Alternatively: Citrate <=> Isocitrate (R01324, EC 4.2.1.3). Catalysed by aconitate hydratase 2 / 2-methylisocitrate dehydratase: acnB; aconitate hydratase A / 2-methylisocitrate dehydratase: rpfA.
3. Isocitrate => 2-Oxoglutarate. Isocitrate + NADP+ <=> Oxalosuccinate + NADPH + H+ (R01899, EC 1.1.1.42). Catalysed by isocitrate dehydrogenase: icd_1 (DYGSA30_11130). Then: Oxalosuccinate <=> 2-Oxoglutarate + CO2 (R00268, EC 1.1.1.42). Catalysed by isocitrate dehydrogenase: icd_1. Alternatively: Isocitrate + NADP+ <=> 2-Oxoglutarate + CO2 + NADPH + H+ (R00267, EC 1.1.1.42). Catalysed by isocitrate dehydrogenase: icd_1. Alternatively: Isocitrate + NAD+ <=> 2-Oxoglutarate + CO2 + NADH + H+ (R00709, EC 1.1.1.41). Catalysed by isocitrate dehydrogenase (NAD+): icd_2 (DYGSA30_24150).
4. 2-Oxoglutarate + Enzyme N6-(lipoyl)lysine => [Dihydrolipoyllysine-residue succinyltransferase] S-succinyldihydrolipoyllysine. 2-Oxoglutarate + Thiamin diphosphate <=> 3-Carboxy-1-hydroxypropyl-ThPP + CO2 (R00621, EC 1.2.4.2). Catalysed by 2-oxoglutarate dehydrogenase E1 component: sucA (DYGSA30_27500). Then: 3-Carboxy-1-hydroxypropyl-ThPP + Enzyme N6-(lipoyl)lysine <=> [Dihydrolipoyllysine-residue succinyltransferase] S-succinyldihydrolipoyllysine + Thiamin diphosphate (R03316, EC 1.2.4.2). Catalysed by 2-oxoglutarate dehydrogenase E1 component: sucA. Alternatively: 2-Oxoglutarate + Enzyme N6-(lipoyl)lysine <=> [Dihydrolipoyllysine-residue succinyltransferase] S-succinyldihydrolipoyllysine + CO2 (R01700, EC 1.2.4.2). Catalysed by 2-oxoglutarate dehydrogenase E1 component: sucA.
5. [Dihydrolipoyllysine-residue succinyltransferase] S-succinyldihydrolipoyllysine => Succinyl-CoA + Enzyme N6-(dihydrolipoyl)lysine. Succinyl-CoA + Enzyme N6-(dihydrolipoyl)lysine <=> CoA + [Dihydrolipoyllysine-residue succinyltransferase] S-succinyldihydrolipoyllysine (R02570, EC 2.3.1.61). Catalysed by 2-oxoglutarate dehydrogenase E2 component (dihydrolipoamide succinyltransferase): sucB (DYGSA30_27490).
6. Enzyme N6-(dihydrolipoyl)lysine => Enzyme N6-(lipoyl)lysine. Enzyme N6-(dihydrolipoyl)lysine + NAD+ <=> Enzyme N6-(lipoyl)lysine + NADH + H+ (R07618, EC 1.8.1.4). Catalysed by dihydrolipoyl dehydrogenase: lpdA (DYGSA30_01740), ldp (DYGSA30_27480).
7. Succinyl-CoA <=> Succinate. ATP + Succinate + CoA <=> ADP + Orthophosphate + Succinyl-CoA (R00405, EC 6.2.1.5). Catalysed by succinyl-CoA synthetase alpha subunit: sucD (DYGSA30_45890), DYGSA30_46260; succinyl-CoA synthetase beta subunit: sucC_1 (DYGSA30_45900), sucC_2 (DYGSA30_46270).
8. Succinate <=> Fumarate. Quinone + Succinate <=> Hydroquinone + Fumarate (R02164, EC 1.3.5.1). Catalysed by succinate dehydrogenase flavoprotein subunit: sdhA (DYGSA30_26720); succinate dehydrogenase iron-sulfur subunit: sdhB (DYGSA30_26730); succinate dehydrogenase cytochrome b subunit: sdhC (DYGSA30_26700); succinate dehydrogenase membrane anchor subunit: sdhD (DYGSA30_26710).
9. Fumarate <=> (S)-Malate. (S)-Malate <=> Fumarate + H2O (R01082, EC 4.2.1.2). Catalysed by fumarate hydratase, class I: fumB (DYGSA30_44940); fumarate hydratase, class II: fumC (DYGSA30_27540).
10. (S)-Malate <=> Oxaloacetate. (S)-Malate + NAD+ <=> Oxaloacetate + NADH + H+ (R00342, EC 1.1.1.37). Catalysed by malate dehydrogenase: mdh (DYGSA30_21910).

[Reaction sequence 4 (genes listed for only part of it)]
1. Oxaloacetate + Propanoyl-CoA <=> 2-Methylcitrate. 2-Methylcitrate + CoA <=> Propanoyl-CoA + Oxaloacetate + H2O (R00931, EC 2.3.3.5). Catalysed by 2-methylcitrate synthase: prpC.
2. 2-Methylcitrate => 2-Methyl-trans-aconitate. Reaction R11263. No gene is listed for this step.
3. 2-Methyl-trans-aconitate => (Z)-But-2-ene-1,2,3-tricarboxylate. Reaction R11264. No gene is listed for this step.
* Alternative to steps 2-3: 2-Methylcitrate => (Z)-But-2-ene-1,2,3-tricarboxylate. 2-Methylcitrate <=> (Z)-But-2-ene-1,2,3-tricarboxylate + H2O (R04424, EC 4.2.1.79). Catalysed by 2-methylcitrate dehydratase: prpD (DYGSA30_22140).
4. (Z)-But-2-ene-1,2,3-tricarboxylate <=> (2S,3R)-3-Hydroxybutane-1,2,3-tricarboxylate. (2S,3R)-3-Hydroxybutane-1,2,3-tricarboxylate <=> (Z)-But-2-ene-1,2,3-tricarboxylate + H2O (R04425, EC 4.2.1.99). Catalysed by aconitate hydratase 2 / 2-methylisocitrate dehydratase: acnB; aconitate hydratase A / 2-methylisocitrate dehydratase: rpfA.
5. (2S,3R)-3-Hydroxybutane-1,2,3-tricarboxylate <=> Succinate. (2S,3R)-3-Hydroxybutane-1,2,3-tricarboxylate <=> Pyruvate + Succinate (R00409, EC 4.1.3.30). Catalysed by isocitrate/methylisocitrate lyase: aceA (DYGSA30_03250); methylisocitrate lyase: prpB (DYGSA30_22060).
6. Succinate <=> Fumarate. Reaction R02164 (sdhA, sdhB, sdhC, sdhD), as in step 8 of reaction sequence 3.
7. Fumarate <=> (S)-Malate. Reaction R01082 (fumB, fumC), as in step 9 of reaction sequence 3.
8. (S)-Malate <=> Oxaloacetate. Reaction R00342 (mdh), as in step 10 of reaction sequence 3.

[Reaction sequence 5]
1. Acetyl-CoA + Oxaloacetate <=> Citrate. Reaction R00351 (gltA, prpC), as in step 1 of reaction sequence 3.
2. Citrate => cis-Aconitate. Reaction R01325 (acnB, rpfA), as in step 2 of reaction sequence 3.
3. cis-Aconitate => Isocitrate. Reaction R01900 (acnB, rpfA), as in step 2 of reaction sequence 3.
4. Isocitrate => Glyoxylate. Isocitrate <=> Succinate + Glyoxylate (R00479, EC 4.1.3.1). Catalysed by isocitrate/methylisocitrate lyase: aceA.
5. Acetyl-CoA + Glyoxylate <=> (S)-Malate. (S)-Malate + CoA <=> Acetyl-CoA + H2O + Glyoxylate (R00472, EC 2.3.3.9). Catalysed by malate synthase: mls (DYGSA30_03240).
6. (S)-Malate <=> Oxaloacetate. Reaction R00342 (mdh), as in step 10 of reaction sequence 3.

[Reaction sequence 6]
1. beta-D-Glucose 6-phosphate => D-Glucono-1,5-lactone 6-phosphate. Reaction R02736 (zwf_1, zwf_2), as in step 1 of reaction sequence 1.
2. D-Glucono-1,5-lactone 6-phosphate => 6-Phospho-D-gluconate. Reaction R02035 (pgl), as in step 2 of reaction sequence 1.
3. 6-Phospho-D-gluconate => 2-Dehydro-3-deoxy-6-phospho-D-gluconate. 6-Phospho-D-gluconate <=> 2-Dehydro-3-deoxy-6-phospho-D-gluconate + H2O (R02036, EC 4.2.1.12). Catalysed by phosphogluconate dehydratase: DYGSA30_06940.
4. 2-Dehydro-3-deoxy-6-phospho-D-gluconate <=> D-Glyceraldehyde 3-phosphate + Pyruvate (R05605, EC 4.1.2.14). Catalysed by 2-dehydro-3-deoxyphosphogluconate aldolase / (4S)-4-hydroxy-2-oxoglutarate aldolase: kdgA (DYGSA30_06930).

[Reaction sequence 7]
1. Glycine + Lipoylprotein <=> [Protein]-S8-aminomethyldihydrolipoyllysine + CO2 (R03425, EC 1.4.4.2). Catalysed by glycine cleavage system P protein (glycine dehydrogenase): gcvP (DYGSA30_22510).
2. [Protein]-S8-aminomethyldihydrolipoyllysine + Tetrahydrofolate <=> Dihydrolipoylprotein + 5,10-Methylenetetrahydrofolate + Ammonia (R04125, EC 2.1.2.10). Catalysed by glycine cleavage system T protein (aminomethyltransferase): gcvT (DYGSA30_16820).
3. Dihydrolipoylprotein => Lipoylprotein. Dihydrolipoylprotein + NAD+ <=> Lipoylprotein + NADH + H+ (R03815, EC 1.8.1.4). Catalysed by dihydrolipoyl dehydrogenase: lpdA, ldp.
4. From the substrate of step 2: Glycine + Tetrahydrofolate => Ammonia + 5,10-Methylenetetrahydrofolate. Glycine + Tetrahydrofolate + NAD+ <=> 5,10-Methylenetetrahydrofolate + Ammonia + CO2 + NADH + H+ (R01221, EC 1.4.1.27). Catalysed by glycine cleavage system P protein (glycine dehydrogenase): gcvP; dihydrolipoyl dehydrogenase: lpdA, ldp; glycine cleavage system T protein (aminomethyltransferase): gcvT; glycine cleavage system H protein: gcvH (DYGSA30_16830).

[Reaction sequence 8 (genes listed for only part of it)]
1. CO2 + D-Ribulose 1,5-bisphosphate => 3-Phospho-D-glycerate. Reaction R00024. No gene is listed for this step.
2. 3-Phospho-D-glycerate <=> 3-Phospho-D-glyceroyl phosphate. Reaction R01512 (pgk), as in step 7 of reaction sequence 2.
3. 3-Phospho-D-glyceroyl phosphate <=> D-Glyceraldehyde 3-phosphate. Reaction R01061 (gap), as in step 6 of reaction sequence 2.
4. D-Glyceraldehyde 3-phosphate <=> Glycerone phosphate. Reaction R01015 (tpiA), as in step 5 of reaction sequence 2.
5. D-Glyceraldehyde 3-phosphate + Glycerone phosphate <=> D-Fructose 1,6-bisphosphate. Reaction R01068 (DYGSA30_16290, DYGSA30_21690), as in step 4 of reaction sequence 2.
6. D-Fructose 1,6-bisphosphate => D-Fructose 6-phosphate. D-Fructose 1,6-bisphosphate + H2O <=> D-Fructose 6-phosphate + Orthophosphate (R00762, EC 3.1.3.11). Catalysed by fructose-1,6-bisphosphatase I: fbp (DYGSA30_08250).
7. D-Fructose 6-phosphate + D-Glyceraldehyde 3-phosphate <=> D-Erythrose 4-phosphate + D-Xylulose 5-phosphate. Reaction R01067 (tktA, DYGSA30_16640, DYGSA30_16650), as in step 8 of reaction sequence 1.
8. D-Erythrose 4-phosphate + Glycerone phosphate => Sedoheptulose 1,7-bisphosphate. Sedoheptulose 1,7-bisphosphate <=> Glycerone phosphate + D-Erythrose 4-phosphate (R01829, EC 4.1.2.13). Catalysed by fructose-bisphosphate aldolase, class I: DYGSA30_16290; fructose-bisphosphate aldolase, class I: DYGSA30_21690.
9. From the product of step 7: D-Erythrose 4-phosphate + D-Fructose 6-phosphate <=> Sedoheptulose 7-phosphate + D-Glyceraldehyde 3-phosphate. Reaction R08575 (tal), as in step 7 of reaction sequence 1.
10. From the product of step 8: Sedoheptulose 1,7-bisphosphate => Sedoheptulose 7-phosphate. Reaction R01845. No gene is listed for this step.
11. Sedoheptulose 7-phosphate + D-Glyceraldehyde 3-phosphate <=> D-Ribose 5-phosphate + D-Xylulose 5-phosphate. Reaction R01641 (tktA, DYGSA30_16640, DYGSA30_16650), as in step 6 of reaction sequence 1.
12. D-Ribose 5-phosphate <=> D-Ribulose 5-phosphate. Reaction R01056 (rpiA), as in step 5 of reaction sequence 1.
13. From the product of step 11: D-Xylulose 5-phosphate <=> D-Ribulose 5-phosphate. Reaction R01529 (rpe), as in step 4 of reaction sequence 1.
14. D-Ribulose 5-phosphate => D-Ribulose 1,5-bisphosphate. Reaction R01523. No gene is listed for this step.

[Reaction sequence 9 (genes listed for only part of it)]
1. 3-Phospho-D-glycerate => 3-Phosphonooxypyruvate. 3-Phospho-D-glycerate + NAD+ <=> 3-Phosphonooxypyruvate + NADH + H+ (R01513, EC 1.1.1.95). Catalysed by D-3-phosphoglycerate dehydrogenase / 2-oxoglutarate reductase: serA (DYGSA30_19520).
2. 3-Phosphonooxypyruvate => O-Phospho-L-serine. O-Phospho-L-serine + 2-Oxoglutarate <=> 3-Phosphonooxypyruvate + L-Glutamate (R04173, EC 2.6.1.52). Catalysed by phosphoserine aminotransferase: serC (DYGSA30_27900).
3. O-Phospho-L-serine => L-Serine. Reaction R00582. No gene is listed for this step.

[Reaction sequence 10 (genes listed for only part of it)]
1. Phosphoenolpyruvate => Oxaloacetate. Orthophosphate + Oxaloacetate <=> H2O + Phosphoenolpyruvate + CO2 (R00345, EC 4.1.1.31). Catalysed by phosphoenolpyruvate carboxylase: ppc (DYGSA30_00420).
2. Oxaloacetate <=> (S)-Malate. Reaction R00343. No gene is listed for this step.
3. (S)-Malate <=> Pyruvate + CO2. (S)-Malate + NADP+ <=> Pyruvate + CO2 + NADPH + H+ (R00216, EC 1.1.1.40). Catalysed by malate dehydrogenase (oxaloacetate-decarboxylating)(NADP+): maeB (DYGSA30_02080).
4. Pyruvate => Phosphoenolpyruvate. Reaction R00206. No gene is listed for this step.

[Further reactions]
* Acetyl-CoA => Malonyl-CoA. ATP + Acetyl-CoA + HCO3- <=> ADP + Orthophosphate + Malonyl-CoA (R00742, EC 6.4.1.2). Catalysed by acetyl-CoA carboxylase, biotin carboxylase subunit: accC_1 (DYGSA30_13330); acetyl-CoA carboxylase carboxyl transferase subunit alpha: accA (DYGSA30_41530); acetyl-CoA carboxylase carboxyl transferase subunit beta: accD_2 (DYGSA30_23140); acetyl-CoA carboxylase biotin carboxyl carrier protein: accB (DYGSA30_13340).
* 3-Hydroxypropionyl-CoA => Propenoyl-CoA. 3-Hydroxypropionyl-CoA <=> Propenoyl-CoA + H2O (R03045, EC 4.2.1.17). Catalysed by 3-hydroxyacyl-CoA dehydrogenase / enoyl-CoA hydratase / 3-hydroxybutyryl-CoA epimerase: fadB_2 (DYGSA30_37710).
* Crotonoyl-CoA <=> (S)-3-Hydroxybutanoyl-CoA. (S)-3-Hydroxybutanoyl-CoA <=> Crotonoyl-CoA + H2O (R03026, EC 4.2.1.150, 4.2.1.17). Catalysed by short-chain-enoyl-CoA hydratase: crt (DYGSA30_24390); 3-hydroxyacyl-CoA dehydrogenase / enoyl-CoA hydratase / 3-hydroxybutyryl-CoA epimerase: fadB_2.
* (S)-3-Hydroxybutanoyl-CoA <=> Acetoacetyl-CoA. (S)-3-Hydroxybutanoyl-CoA + NAD+ <=> Acetoacetyl-CoA + NADH + H+ (R01975, EC 1.1.1.35). Catalysed by 3-hydroxyacyl-CoA dehydrogenase / enoyl-CoA hydratase / 3-hydroxybutyryl-CoA epimerase: fadB_2; 3-hydroxyacyl-CoA dehydrogenase: fadB_1 (DYGSA30_34330).
* Acetoacetyl-CoA <=> Acetyl-CoA. 2 Acetyl-CoA <=> CoA + Acetoacetyl-CoA (R00238, EC 2.3.1.9). Catalysed by acetyl-CoA C-acetyltransferase: yfcY (DYGSA30_09370), DYGSA30_18340, atoB (DYGSA30_21640).
* Pyruvate => Phosphoenolpyruvate. ATP + Pyruvate + H2O <=> AMP + Phosphoenolpyruvate + Orthophosphate (R00199, EC 2.7.9.2). Catalysed by pyruvate, water dikinase: ppsA (DYGSA30_37790).
* Acetoacetyl-CoA <=> (R)-3-Hydroxybutanoyl-CoA. (R)-3-Hydroxybutanoyl-CoA + NADP+ <=> Acetoacetyl-CoA + NADPH + H+ (R01977, EC 1.1.1.36). Catalysed by acetoacetyl-CoA reductase: phbB (DYGSA30_23860).
* Hydrogen peroxide => Oxygen. 2 Hydrogen peroxide <=> Oxygen + 2 H2O (R00009, EC 1.11.1.6). Catalysed by catalase: DYGSA30_08180, katA (DYGSA30_23940), DYGSA30_42600.
* Glycine => L-Serine. 5,10-Methylenetetrahydrofolate + Glycine + H2O <=> Tetrahydrofolate + L-Serine (R00945, EC 2.1.2.1). Catalysed by glycine hydroxymethyltransferase: glyA_1 (DYGSA30_17620), glyA_2 (DYGSA30_30040).
* D-Glycerate => 3-Phospho-D-glycerate. ATP + D-Glycerate <=> ADP + 3-Phospho-D-glycerate (R01514, EC 2.7.1.31). Catalysed by D-glycerate 3-kinase: DYGSA30_18190.
* Acetate => Acetyl-CoA. ATP + Acetate + CoA <=> AMP + Diphosphate + Acetyl-CoA (R00235, EC 6.2.1.1). Catalysed by acetyl-CoA synthetase: acsA (DYGSA30_07970).
* 10-Formyltetrahydrofolate => 5,10-Methenyltetrahydrofolate. 5,10-Methenyltetrahydrofolate + H2O <=> 10-Formyltetrahydrofolate + H+ (R01655, EC 3.5.4.9). Catalysed by methylenetetrahydrofolate dehydrogenase (NADP+) / methenyltetrahydrofolate cyclohydrolase: folD (DYGSA30_34220).
* 5,10-Methenyltetrahydrofolate => 5,10-Methylenetetrahydrofolate. 5,10-Methylenetetrahydrofolate + NADP+ <=> 5,10-Methenyltetrahydrofolate + NADPH (R01220, EC 1.5.1.5). Catalysed by methylenetetrahydrofolate dehydrogenase (NADP+) / methenyltetrahydrofolate cyclohydrolase: folD.
* 5,10-Methylenetetrahydrofolate => 5-Methyltetrahydrofolate. 5-Methyltetrahydrofolate + NAD+ <=> 5,10-Methylenetetrahydrofolate + NADH + H+ (R07168, EC 1.5.1.54). Catalysed by methylenetetrahydrofolate reductase (NADH): metF (DYGSA30_00440).
* 3-Oxopropanoate => Acetyl-CoA. 3-Oxopropanoate + CoA + NAD+ <=> Acetyl-CoA + CO2 + NADH + H+ (R00705, EC 1.2.1.18, 1.2.1.27). Catalysed by malonate-semialdehyde dehydrogenase (acetylating) / methylmalonate-semialdehyde dehydrogenase: mmsA (DYGSA30_11520), mmsA-1 (DYGSA30_25950).
* 3-Oxopropanoate => Acetyl-CoA. 3-Oxopropanoate + CoA + NADP+ <=> Acetyl-CoA + CO2 + NADPH + H+ (R00706, EC 1.2.1.18). Catalysed by malonate-semialdehyde dehydrogenase (acetylating) / methylmalonate-semialdehyde dehydrogenase: mmsA, mmsA-1.
* O-Acetyl-L-serine + Hydrogen sulfide => L-Cysteine. O-Acetyl-L-serine + Hydrogen sulfide <=> L-Cysteine + Acetate (R00897, EC 2.5.1.47). Catalysed by cysteine synthase: cysK_1 (DYGSA30_17100), cysK_2 (DYGSA30_28640).
* D-Ribose 5-phosphate <=> 5-Phospho-alpha-D-ribose 1-diphosphate. ATP + D-Ribose 5-phosphate <=> AMP + 5-Phospho-alpha-D-ribose 1-diphosphate (R01049, EC 2.7.6.1). Catalysed by ribose-phosphate pyrophosphokinase: prs (DYGSA30_42290).
* Pyruvate => Acetyl-CoA. Pyruvate + CoA + NAD+ <=> Acetyl-CoA + CO2 + NADH + H+ (R00209, EC 1.2.1.104). Catalysed by pyruvate dehydrogenase E1 component: aceE (DYGSA30_02060); dihydrolipoyl dehydrogenase: lpdA, ldp; pyruvate dehydrogenase E2 component (dihydrolipoyllysine-residue acetyltransferase): phdB (DYGSA30_01750).
* Crotonoyl-CoA => Butanoyl-CoA. Butanoyl-CoA + NAD+ <=> Crotonoyl-CoA + NADH + H+ (R01171, EC 1.3.1.44). Catalysed by enoyl-[acyl-carrier protein] reductase / trans-2-enoyl-CoA reductase (NAD+): fabV (DYGSA30_13950).
* (S)-3-Hydroxybutanoyl-CoA <=> Acetoacetyl-CoA. (S)-3-Hydroxybutanoyl-CoA + NADP+ <=> Acetoacetyl-CoA + NADPH + H+ (R01976, EC 1.1.1.157). Catalysed by 3-hydroxybutyryl-CoA dehydrogenase: paaH (DYGSA30_30760).
* 2-Oxoglutarate => Succinyl-CoA. 2-Oxoglutarate + CoA + NAD+ <=> Succinyl-CoA + CO2 + NADH + H+ (R08549, EC 1.2.1.105). Catalysed by 2-oxoglutarate dehydrogenase E1 component: sucA; dihydrolipoyl dehydrogenase: lpdA, ldp; 2-oxoglutarate dehydrogenase E2 component (dihydrolipoamide succinyltransferase): sucB.
* alpha-D-Glucose 6-phosphate <=> beta-D-Fructose 6-phosphate (R02740, EC 5.3.1.9). Catalysed by glucose-6-phosphate isomerase: pgi.
* L-Serine => Ammonia + Pyruvate. L-Serine <=> Pyruvate + Ammonia (R00220, EC 4.3.1.17, 4.3.1.19). Catalysed by L-serine dehydratase: sdaA (DYGSA30_17150); threonine dehydratase: ilvA_1 (DYGSA30_09990), ilvA_2 (DYGSA30_10250).
* Formate => CO2. Formate + NAD+ <=> H+ + CO2 + NADH (R00519, EC 1.17.1.9). Catalysed by formate dehydrogenase: DYGSA30_05230; formate dehydrogenase major subunit: fdsA (DYGSA30_33880); formate dehydrogenase iron-sulfur subunit: fdsB (DYGSA30_33870); formate dehydrogenase subunit delta: DYGSA30_33900; formate dehydrogenase subunit gamma: DYGSA30_33860.
* D-Gluconic acid => 6-Phospho-D-gluconate. ATP + D-Gluconic acid <=> ADP + 6-Phospho-D-gluconate (R01737, EC 2.7.1.12). Catalysed by gluconokinase: DYGSA30_36090.
* Formaldehyde => Formate. S-Formylglutathione + H2O <=> Formate + Glutathione (R00527, EC 3.1.2.12). Catalysed by S-formylglutathione hydrolase: DYGSA30_20750.
* Formaldehyde => Formate. Glutathione + Formaldehyde <=> S-(Hydroxymethyl)glutathione (R06982, EC 4.4.1.22). Catalysed by S-(hydroxymethyl)glutathione synthase: gfa (DYGSA30_09670).
* Formaldehyde => Formate. S-(Hydroxymethyl)glutathione + NAD+ <=> S-Formylglutathione + NADH + H+ (R06983, EC 1.1.1.284). Catalysed by S-(hydroxymethyl)glutathione dehydrogenase / alcohol dehydrogenase: DYGSA30_09660, frmA (DYGSA30_11190).

Name of this pathway: Carbon metabolism - Dyella sp. GSA-30
KEGG pathway dyg01200
Class: Pathway map

[Modules complete in this genome]
* Citrate cycle, first carbon oxidation, oxaloacetate => 2-oxoglutarate (M00010)
* Citrate cycle, second carbon oxidation, 2-oxoglutarate => oxaloacetate (M00011)
* Glyoxylate cycle (M00012)
* Glycolysis, core module involving three-carbon compounds (M00002)
* Pentose phosphate pathway (Pentose phosphate cycle) (M00004)
* PRPP biosynthesis, ribose-5P => PRPP (M00005)
* Pentose phosphate pathway, oxidative phase, glucose-6P => ribulose-5P (M00006)
* Glycolysis (Embden-Meyerhof pathway), glucose => pyruvate (M00001)
* Pentose phosphate pathway, non-oxidative phase, fructose-6P => ribose-5P (M00007)
* Entner-Doudoroff pathway, glucose-6P => glyceraldehyde-3P + pyruvate (M00008)
* Citrate cycle (TCA cycle, Krebs cycle) (M00009)
* Glycine cleavage system (M00621)
* CAM (Crassulacean acid metabolism), dark (M00168)
* Pyruvate oxidation, pyruvate => acetyl-CoA (M00307)
* Methylcitrate cycle (M00982)
